Mannose Metabolism (SMP0402790)

Organism: Escherichia coli APEC O1
Category: Metabolite Pathway / Metabolic
Propagated by homology from SMP0000842

Summary:
Escherichia coli can utilize D-mannose for its sole carbon and energy source. Alpha-D-mannose is introduced into the cytoplasm through a mannose PTS permease. A phosphotransferase system (PTS) takes up mannose producing D-mannose-6-phosphate which is then converted to D-fructose-6-phosphate via an isomerase. D-fructose-6-phosphate is an intermediate of glycolysis and can enter the pathways of metabolism. The first two enzymes in the pathway catalyze isomerizations that interconvert phosphorylated aldohexoses (β-D-glucose-6-phosphate, D-mannose-6-phosphate) and phosphorylated ketohexoses (D-fructose-6-phosphate). The reaction catalyzed by mannose-6-phosphate isomerase that produces D-mannose-6-phosphate is the first committed step in the biosynthesis of the activated mannose donor GDP-α-D-mannose. D-mannose-6-phosphate is then converted to GDP-D-mannose by the interaction of phosphomannomutase and mannose-1-phosphate guanylyltransferase. GDP-D-mannose produces GDP-L-fucose beginning with the dehydration to GDP-4-dehydro-6-deoxy-D-mannose. GDP-fucose is synthesized by a two step epimerase and reductase of GDP-4-dehydro-6-deoxy-D-mannose. L-fucose then enters the colanic acid building blocks biosynthesis pathway.

References:
PMID 2457575, PMID 2411636, PMID 2960675, PMID 2951378, PMID 9097040, PMID 9278503